Degradation of aromatic compounds - Sphingobium indicum UT26S
KEGG pathway sjp01220
Organism: Sphingobium indicum UT26S (Prokaryotes > Bacteria > Alphaproteobacteria > Sphingobium)
Derived from the reference map by orthology, which does not show that the pathway is active here.
Class: Pathway map

Catechol meta-cleavage, catechol => acetyl-CoA / 4-methylcatechol => propanoyl-CoA (module M00569, complete in this genome)
1) Catechol => 2-Hydroxymuconate semialdehyde. Catechol + Oxygen <=> 2-Hydroxymuconate semialdehyde (R00816, EC 1.13.11.2). Catalysed by catechol 2,3-dioxygenase: xylE (SJA_C1-11960).
2) 2-Hydroxymuconate semialdehyde => 2-Hydroxymuconate. 2-Hydroxymuconate semialdehyde + NAD+ + H2O <=> 2-Hydroxymuconate + NADH + H+ (R02762, EC 1.2.1.85). Catalysed by aminomuconate-semialdehyde/2-hydroxymuconate-6-semialdehyde dehydrogenase: hpaE_xylG (SJA_C1-11860).
3) 2-Hydroxymuconate <=> gamma-Oxalocrotonate (R03966, EC 5.3.2.6). Catalysed by 4-oxalocrotonate tautomerase: xylH (SJA_C1-11890), SJA_C1-16180.
4) gamma-Oxalocrotonate => 2-Hydroxy-2,4-pentadienoate. gamma-Oxalocrotonate <=> 2-Hydroxy-2,4-pentadienoate + CO2 (R02602, EC 4.1.1.77). Catalysed by 2-oxo-3-hexenedioate decarboxylase: hpaH_xylI (SJA_C1-11880).
5) 2-Hydroxy-2,4-pentadienoate => 4-Hydroxy-2-oxopentanoate. 2-Hydroxy-2,4-pentadienoate + H2O <=> 4-Hydroxy-2-oxopentanoate (R02601, EC 4.2.1.80). Catalysed by 2-keto-4-pentenoate hydratase: mhpD (SJA_C1-11870).
6) 4-Hydroxy-2-oxopentanoate => Pyruvate + Acetaldehyde. Acetaldehyde + Pyruvate <=> 4-Hydroxy-2-oxopentanoate (R00750, EC 4.1.3.39). Catalysed by 4-hydroxy 2-oxovalerate aldolase: mhpE_xylK (SJA_C1-11910).
7) Acetaldehyde => Acetyl-CoA. Acetaldehyde + CoA + NAD+ <=> Acetyl-CoA + NADH + H+ (R00228, EC 1.2.1.10). Catalysed by acetaldehyde dehydrogenase: mhpF (SJA_C1-11900).
8) New starting compound: 4-Methylcatechol => 2-Hydroxy-5-methyl-cis,cis-muconic semialdehyde. 4-Methylcatechol + Oxygen <=> 2-Hydroxy-5-methyl-cis,cis-muconic semialdehyde (R05295, EC 1.13.11.2). Catalysed by catechol 2,3-dioxygenase: xylE.
9) 2-Hydroxy-5-methyl-cis,cis-muconic semialdehyde => 2-Hydroxy-5-methyl-cis,cis-muconate. 2-Hydroxy-5-methyl-cis,cis-muconic semialdehyde + NAD+ + H2O <=> 2-Hydroxy-5-methyl-cis,cis-muconate + NADH + H+ (R05353, EC 1.2.1.85). Catalysed by aminomuconate-semialdehyde/2-hydroxymuconate-6-semialdehyde dehydrogenase: hpaE_xylG.
10) 2-Hydroxy-5-methyl-cis,cis-muconate <=> 2-Oxo-5-methyl-cis-muconate (R05389, EC 5.3.2.6). Catalysed by 4-oxalocrotonate tautomerase: xylH, SJA_C1-16180.
11) 2-Oxo-5-methyl-cis-muconate => 2-Hydroxy-cis-hex-2,4-dienoate. 2-Oxo-5-methyl-cis-muconate <=> 2-Hydroxy-cis-hex-2,4-dienoate + CO2 (R05374, EC 4.1.1.77). Catalysed by 2-oxo-3-hexenedioate decarboxylase: hpaH_xylI.
12) 2-Hydroxy-cis-hex-2,4-dienoate => 4-Hydroxy-2-oxohexanoic acid. 2-Hydroxy-cis-hex-2,4-dienoate + H2O <=> 4-Hydroxy-2-oxohexanoic acid (R05864, EC 4.2.1.132). Catalysed by 2-oxopent-4-enoate/cis-2-oxohex-4-enoate hydratase: mhpD.
13) 4-Hydroxy-2-oxohexanoic acid => Pyruvate + Propanal. Propanal + Pyruvate <=> 4-Hydroxy-2-oxohexanoic acid (R05298, EC 4.1.3.43). Catalysed by 4-hydroxy-2-oxovalerate/4-hydroxy-2-oxohexanoate aldolase: mhpE_xylK.
14) Propanal => Propanoyl-CoA. Propanal + NAD+ + CoA <=> Propanoyl-CoA + NADH + H+ (R09097, EC 1.2.1.87). Catalysed by acetaldehyde/propanal dehydrogenase: mhpF.

Catechol ortho-cleavage, catechol => 3-oxoadipate (module M00568, complete in this genome)
1) Catechol => cis,cis-Muconate. Catechol + Oxygen <=> cis,cis-Muconate (R00817, EC 1.13.11.1). Catalysed by catechol 1,2-dioxygenase: catA_pcaH (SJA_C1-25180).
2) cis,cis-Muconate <=> (S)-5-Oxo-2,5-dihydrofuran-2-acetate (R06989, EC 5.5.1.1). Catalysed by muconate cycloisomerase: catB (SJA_C1-25200).
3) (S)-5-Oxo-2,5-dihydrofuran-2-acetate <=> 2-Oxo-2,3-dihydrofuran-5-acetate (R06990, EC 5.3.3.4). Catalysed by muconolactone D-isomerase: catC (SJA_C1-25190).
4) 2-Oxo-2,3-dihydrofuran-5-acetate => 3-Oxoadipate. 2-Oxo-2,3-dihydrofuran-5-acetate + H2O <=> 3-Oxoadipate (R02991, EC 3.1.1.24). Catalysed by 3-oxoadipate enol-lactonase: catD (SJA_C1-25160), SJA_P1-01420.

Benzene degradation, benzene => catechol (module M00548, complete in this genome)
1) Benzene => Phenol. Benzene + Oxygen + NADH + H+ <=> Phenol + NAD+ + H2O (R10042, EC 1.14.13.244). Catalysed by phenol/toluene 2-monooxygenase (NADH) P3/A3: tomA3 (SJA_C1-12010); phenol/toluene 2-monooxygenase (NADH) P1/A1: tomA1 (SJA_C1-11990); phenol/toluene 2-monooxygenase (NADH) P2/A2: tomA2 (SJA_C1-12000); phenol/toluene 2-monooxygenase (NADH) P4/A4: tomA4 (SJA_C1-12020); phenol/toluene 2-monooxygenase (NADH) P5/A5: tomA5 (SJA_C1-12030); phenol/toluene 2-monooxygenase (NADH) P0/A0: tomA0 (SJA_C1-11980).
2) Phenol => Catechol. Phenol + Oxygen + NADH + H+ <=> Catechol + NAD+ + H2O (R10043, EC 1.14.13.244). Catalysed by phenol/toluene 2-monooxygenase (NADH) P3/A3: tomA3; phenol/toluene 2-monooxygenase (NADH) P1/A1: tomA1; phenol/toluene 2-monooxygenase (NADH) P2/A2: tomA2; phenol/toluene 2-monooxygenase (NADH) P4/A4: tomA4; phenol/toluene 2-monooxygenase (NADH) P5/A5: tomA5; phenol/toluene 2-monooxygenase (NADH) P0/A0: tomA0.

Trans-cinnamate degradation, trans-cinnamate => acetyl-CoA (module M00545, partly present)
1) trans-Cinnamate => cis-3-(3-Carboxyethenyl)-3,5-cyclohexadiene-1,2-diol. trans-Cinnamate + Oxygen + NADH + H+ <=> cis-3-(3-Carboxyethenyl)-3,5-cyclohexadiene-1,2-diol + NAD+ (R06783, EC 1.14.12.19). Catalysed by 3-phenylpropionate/trans-cinnamate dioxygenase ferredoxin reductase component: andAa (SJA_C1-25250), SJA_C1-26560; 3-phenylpropionate/trans-cinnamate dioxygenase ferredoxin component: andAb (SJA_C1-25240).
2) cis-3-(3-Carboxyethenyl)-3,5-cyclohexadiene-1,2-diol => trans-2,3-Dihydroxycinnamate. Reaction R06785. No gene is listed for this step.
3) From the substrate of step 1: trans-Cinnamate => trans-3-Hydroxycinnamate. Reaction R06781. No gene is listed for this step.
4) trans-3-Hydroxycinnamate => trans-2,3-Dihydroxycinnamate. Reaction R06787. No gene is listed for this step.
5) trans-2,3-Dihydroxycinnamate => 2-Hydroxy-6-ketononatrienedioate. Reaction R06788. No gene is listed for this step.
6) 2-Hydroxy-6-ketononatrienedioate => 2-Hydroxy-2,4-pentadienoate. 2-Hydroxy-6-ketononatrienedioate + H2O <=> 2-Hydroxy-2,4-pentadienoate + Fumarate (R06789, EC 3.7.1.14). Catalysed by 2-hydroxy-6-oxonona-2,4-dienedioate hydrolase: SJA_C1-13680.
7) 2-Hydroxy-2,4-pentadienoate => 4-Hydroxy-2-oxopentanoate. Reaction R02601 (mhpD), as in step 5 of module M00569.
8) 4-Hydroxy-2-oxopentanoate => Acetaldehyde. Reaction R00750 (mhpE_xylK), as in step 6 of module M00569.
9) Acetaldehyde => Acetyl-CoA. Reaction R00228 (mhpF), as in step 7 of module M00569.

Further reactions
4-Methylbenzyl alcohol => p-Tolualdehyde. 4-Methylbenzyl alcohol + NAD+ <=> p-Tolualdehyde + NADH + H+ (R05282, EC 1.1.1.90). Catalysed by aryl-alcohol dehydrogenase: SJA_C1-13920, SJA_C2-04960.
2-Methylbenzyl alcohol => 2-Methylbenzaldehyde. 2-Methylbenzyl alcohol + NAD+ <=> 2-Methylbenzaldehyde + NADH + H+ (R05348, EC 1.1.1.90). Catalysed by aryl-alcohol dehydrogenase: SJA_C1-13920, SJA_C2-04960.
3-Methylbenzyl alcohol => 3-Methylbenzaldehyde. 3-Methylbenzyl alcohol + NAD+ <=> 3-Methylbenzaldehyde + NADH + H+ (R05347, EC 1.1.1.90). Catalysed by aryl-alcohol dehydrogenase: SJA_C1-13920, SJA_C2-04960.
Benzyl alcohol => Benzaldehyde. Benzyl alcohol + NAD+ <=> Benzaldehyde + NADH + H+ (R01763, EC 1.1.1.90). Catalysed by aryl-alcohol dehydrogenase: SJA_C1-13920, SJA_C2-04960.
Succinate + 2-Hydroxy-2,4-pentadienoate => 2-Hydroxy-6-oxonona-2,4-diene-1,9-dioate. 2-Hydroxy-2,4-pentadienoate + Succinate <=> 2-Hydroxy-6-oxonona-2,4-diene-1,9-dioate + H2O (R02603, EC 3.7.1.14). Catalysed by 2-hydroxy-6-oxonona-2,4-dienedioate hydrolase: SJA_C1-13680.
4-Methylcatechol => 3-Methyl-cis,cis-hexadienedioate. 4-Methylcatechol + Oxygen <=> 3-Methyl-cis,cis-hexadienedioate (R05299, EC 1.13.11.1). Catalysed by catechol 1,2-dioxygenase: catA_pcaH.
3-Methyl-cis,cis-hexadienedioate <=> 3-Methylmuconolactone (R09229, EC 5.5.1.1). Catalysed by muconate cycloisomerase: catB.
2-Carboxy-2,5-dihydro-5-oxofuran-2-acetate => 2-Oxo-2,3-dihydrofuran-5-acetate. 2-Carboxy-2,5-dihydro-5-oxofuran-2-acetate <=> 2-Oxo-2,3-dihydrofuran-5-acetate + CO2 (R03470, EC 4.1.1.44). Catalysed by 4-carboxymuconolactone decarboxylase: SJA_C1-02280, SJA_C1-03870.
2,3-Dihydroxytoluene => 2-Hydroxy-6-keto-2,4-heptadienoate. 2,3-Dihydroxytoluene + Oxygen <=> 2-Hydroxy-6-keto-2,4-heptadienoate (R04089, EC 1.13.11.2). Catalysed by catechol 2,3-dioxygenase: xylE.
Toluene => o-Cresol. Toluene + Oxygen + NADH + H+ <=> o-Cresol + NAD+ + H2O (R03560, EC 1.14.13.243). Catalysed by phenol/toluene 2-monooxygenase (NADH) P3/A3: tomA3; phenol/toluene 2-monooxygenase (NADH) P1/A1: tomA1; phenol/toluene 2-monooxygenase (NADH) P2/A2: tomA2; phenol/toluene 2-monooxygenase (NADH) P4/A4: tomA4; phenol/toluene 2-monooxygenase (NADH) P5/A5: tomA5; phenol/toluene 2-monooxygenase (NADH) P0/A0: tomA0.
o-Cresol => 2,3-Dihydroxytoluene. o-Cresol + Oxygen + NADH + H+ <=> 2,3-Dihydroxytoluene + NAD+ + H2O (R03608, EC 1.14.13.243). Catalysed by phenol/toluene 2-monooxygenase (NADH) P3/A3: tomA3; phenol/toluene 2-monooxygenase (NADH) P1/A1: tomA1; phenol/toluene 2-monooxygenase (NADH) P2/A2: tomA2; phenol/toluene 2-monooxygenase (NADH) P4/A4: tomA4; phenol/toluene 2-monooxygenase (NADH) P5/A5: tomA5; phenol/toluene 2-monooxygenase (NADH) P0/A0: tomA0.
epsilon-Caprolactone => 6-Hydroxyhexanoic acid. epsilon-Caprolactone + H2O <=> 6-Hydroxyhexanoic acid (R03751, EC 3.1.1.17). Catalysed by gluconolactonase: SJA_C2-01000.
3-Vinylcatechol => 2-Hydroxy-6-oxoocta-2,4,7-trienoate. 3-Vinylcatechol + Oxygen <=> 2-Hydroxy-6-oxoocta-2,4,7-trienoate (R05404, EC 1.13.11.2). Catalysed by catechol 2,3-dioxygenase: xylE.
2,4-Dichlorophenol => 3,5-Dichlorocatechol. 2,4-Dichlorophenol + Oxygen + NADPH + H+ <=> 3,5-Dichlorocatechol + NADP+ + H2O (R03997, EC 1.14.13.20). Catalysed by 2,4-dichlorophenol 6-monooxygenase: tfdB (SJA_C1-21170).
2,6-Dichlorohydroquinone => 2-Chloromaleylacetate. 2,6-Dichlorohydroquinone + Oxygen + H2O <=> 2-Chloromaleylacetate + Hydrochloric acid (R05408, EC 1.13.11.-). Catalysed by 2,6-dichloro-p-hydroquinone 1,2-dioxygenase: linEb (SJA_C2-04850).
2-Chloromaleylacetate => 2-Maleylacetate. 2-Chloromaleylacetate + NADH <=> 2-Maleylacetate + NAD+ + Cl- (R05355, EC 1.3.1.32). Catalysed by maleylacetate reductase: linF (SJA_C2-04820).
4-Chlorophenol => 4-Chlorocatechol. 4-Chlorophenol + Oxygen + NADPH + H+ <=> 4-Chlorocatechol + NADP+ + H2O (R05441, EC 1.14.13.20). Catalysed by 2,4-dichlorophenol 6-monooxygenase: tfdB.
Phenylpropanoate => cis-3-(Carboxy-ethyl)-3,5-cyclo-hexadiene-1,2-diol. Phenylpropanoate + Oxygen + NADH + H+ <=> cis-3-(Carboxy-ethyl)-3,5-cyclo-hexadiene-1,2-diol + NAD+ (R06782, EC 1.14.12.19). Catalysed by 3-phenylpropionate/trans-cinnamate dioxygenase ferredoxin reductase component: andAa, SJA_C1-26560; 3-phenylpropionate/trans-cinnamate dioxygenase ferredoxin component: andAb.
1-Hydroxymethylnaphthalene => 1-Naphthaldehyde. 1-Hydroxymethylnaphthalene + NAD+ <=> 1-Naphthaldehyde + NADH + H+ (R06917, EC 1.1.1.1). Catalysed by S-(hydroxymethyl)glutathione dehydrogenase / alcohol dehydrogenase: adh (SJA_C2-02880), SJA_P1-01350; alcohol dehydrogenase, propanol-preferring: adh (SJA_C1-05070).
(2-Naphthyl)methanol => 2-Naphthaldehyde. (2-Naphthyl)methanol + NAD+ <=> 2-Naphthaldehyde + NADH + H+ (R06927, EC 1.1.1.1). Catalysed by S-(hydroxymethyl)glutathione dehydrogenase / alcohol dehydrogenase: adh, SJA_P1-01350; alcohol dehydrogenase, propanol-preferring: adh.
2-Bromomaleylacetate => 2-Maleylacetate. 2-Bromomaleylacetate + NADH + H+ <=> 2-Maleylacetate + NAD+ + Bromide (R07781, EC 1.3.1.32). Catalysed by maleylacetate reductase: linF.

Modules complete in this genome
Benzene degradation, benzene => catechol (M00548)
Catechol ortho-cleavage, catechol => 3-oxoadipate (M00568)
Catechol meta-cleavage, catechol => acetyl-CoA / 4-methylcatechol => propanoyl-CoA (M00569)
